One subsystem of SRR9206395.asm1 (Gibbons-Lab/2021_microbiome_course_data), a genome-scale metabolic model of an organism or community that the file does not name: 6 reactions and 7 genes.
The model file names no subsystems; reactions are grouped by the subsystem or pathway that their identifiers have in BiGG, VMH, KEGG or MetaCyc, so a group may be only a fragment of its pathway.

- Deamino-NAD+ + H2O → AMP + 2 H+ + Nicotinate D-ribonucleotide in the cytosol. Deamino-NAD+ nucleotidohydrolase (EC 3.6.1.22, 3.6.1.9), encoded by k141_28_34 or k141_39_415.
- H2O + Nicotinate D-ribonucleotide → Nicotinate D-ribonucleoside + Phosphate in the cytosol. 5'-nucleotidase (EC 3.1.3.-, 3.1.3.5), encoded by k141_25_249 or k141_25_55 or k141_39_3.
- ATP + Deamino-NAD+ + L-Glutamine + H2O → AMP + L-Glutamate + H+ + NAD+ + Diphosphate in the cytosol. Nicotinate-mononucleotide adenylyltransferase (EC 6.3.5.1), encoded by k141_34_227.
- H2O + NMN → Phosphate + N Ribosylnicotinamide in the cytosol. Nicotinamide ribonucleotide phosphohydrolase (EC 3.1.3.-, 3.1.3.5), encoded by k141_25_249 or k141_25_55 or k141_39_3.
- Phosphate + N Ribosylnicotinamide ⇌ H+ + Nicotinamide + Alpha-D-Ribose 1-phosphate in the cytosol. Purine nucleoside phosphorylase (EC 2.4.2.1), encoded by k141_40_368.
- H+ + Nicotinate + Alpha-D-Ribose 1-phosphate → Nicotinate D-ribonucleoside + Phosphate in the cytosol. Nucleotide phosphatase (EC 2.4.2.1), encoded by k141_40_368.

Genes: k141_28_34, k141_39_415, k141_34_227, k141_25_249, k141_25_55, k141_39_3, k141_40_368

Subsystem: NAD Metabolism